Corynebacterium_ureicelerivorans (opencobra/cobratoolbox): Urea cycle
Organism: Corynebacterium ureicelerivorans
7 reactions and 10 genes.

1. N-acetylglutamate synthase (ACGS), EC 2.3.1.1
   L-glutamate(1-) + Acetyl-CoA -> H+ + CoA + N-acetyl-L-glutamate(2-)  (cytosol)
   Genes: g.244935.CDS.1198 or g.244935.CDS.1402

2. Acetylornithine deacetylase, reversible (ACODAr)
   H2O + N(2)-acetyl-L-ornithine <-> acetate + Ornithine  (cytosol)
   Genes: g.244935.CDS.886 or g.244935.CDS.909

3. ornithine carbamoyltransferase (OCBT), EC 2.1.3.3
   Carbamoyl phosphate + Ornithine <-> H+ + phosphate + L-citrulline  (cytosol)
   Genes: g.244935.CDS.1739

4. Ornithine Decarboxylase (ORNDC), EC 4.1.1.17
   H+ + Ornithine -> CO2 + Putrescine  (cytosol)
   Genes: g.244935.CDS.1026 or g.244935.CDS.733

5. spermidine synthase (SPMS), EC 2.5.1.16
   Putrescine + S-Adenosylmethioninamine -> H+ + 5-Methylthioadenosine + Spermidine  (cytosol)
   Genes: g.244935.CDS.242 or g.244935.CDS.563

6. N-acetyl-g-glutamyl-phosphate reductase (AGPR), EC 1.2.1.38
   NADP+ + phosphate + 2-acetamido-5-oxopentanoate <-> H+ + NADPH + N-acetyl-L-gamma-glutamyl phosphate(3-)  (cytosol)
   Genes: g.244935.CDS.1794

7. L-glutamate 5-semialdehyde dehydratase (spontaneous) (G5SADs)
   L-Glutamate 5-semialdehyde -> H2O + H+ + 1-Pyrroline-5-carboxylate  (cytosol)
   Genes: unknown gene